KBase model GCF_001038625.1: D-Glutamine and D-glutamate metabolism
Organism: Clostridium carboxidivorans P7
3 reactions and 3 genes.
The model file names no subsystems; reactions are grouped by the subsystem or pathway that their identifiers have in BiGG, VMH, KEGG or MetaCyc, so a group may be only a fragment of its pathway.

reaction | equation | compartment | EC | gene rule | PMID
rxn02286_c0: UDP-N-acetylmuramate:L-alanine ligase (ADP-forming) | ATP + L-Alanine + UDP-MurNAc -> ADP + Phosphate + H+ + UDP-N-acetylmuramoyl-L-alanine | cytosol | 6.3.2.8 | Ccar_RS20200 | -
rxn02008_c0: UDP-N-acetylmuramoyl-L-alanine:D-glutamate ligase(ADP-forming) | ATP + D-Glutamate + UDP-N-acetylmuramoyl-L-alanine -> ADP + Phosphate + H+ + UDP-N-acetylmuramoyl-L-alanyl-D-glutamate | cytosol | 6.3.2.9 | Ccar_RS20030 | -
rxn00193_c0: glutamate racemase | L-Glutamate <-> D-Glutamate | cytosol | 5.1.1.3 | Ccar_RS20290 | -